# Phosphatidylcholine Biosynthesis PC(20:1(11Z)/20:2(11Z,14Z)) (SMP0087043, PW088062)

Organism: Rattus norvegicus
Category: Metabolite Pathway / Metabolic

## Summary
Phosphatidylcholines (PC) are a class of phospholipids that incorporate a phosphocholine headgroup into a diacylglycerol backbone. They are the most abundant phospholipid in eukaryotic cell membranes and has both structural and signalling roles. In eukaryotes, there exist two phosphatidylcholine biosynthesis pathways: the Kennedy pathway and the methylation pathway. The Kennedy pathway begins with the direct phosphorylation of free choline into phosphocholine followed by conversion into CDP-choline and subsequently phosphatidylcholine. It is the major synthesis route in animals. The methylation pathway involves the 3 successive methylations of phosphatidylethanolamine to form phosphatidylcholine. The first reaction of the Kennedy pathway involves the cytosol-localized enzyme choline/ethanolamine kinase catalyzing the conversion of choline into phosphocholine. Second, choline-phosphate cytidylyltransferase, localized to the endoplasmic reticulum membrane, catalyzes the conversion of phosphocholine to CDP-choline. Last, choline/ethanolaminephosphotransferase catalyzes phosphatidylcholine biosynthesis from CDP-choline. It requires either magnesium or manganese ions as cofactors. A parallel Kennedy pathway forms phosphatidylethanolamine from ethanolamine - the only difference being a different enzyme, ethanolamine-phosphate cytidylyltransferase, catalyzing the second step. Phosphatidylethanolamine is also synthesized from phosphatidylserine in the mitochondrial membrane by phosphatidylserine decarboxylase. Phosphatidylethanolamine funnels into the methylation pathway in which phosphatidylethanolamine N-methyltransferase (PEMT) then catalyzes three sequential N-methylation steps to convert phosphatidylethanolamine to phosphatidylcholine. PEMT uses S-adenosyl-L-methionine as a methyl donor.

## Steps
1. PS(20:1(11Z)/20:2(11Z,14Z)) => PE(20:1(11Z)/20:2(11Z,14Z)) + Carbon dioxide; enzyme: Phosphatidylserine decarboxylase proenzyme, mitochondrial (Pisd)
2. Transport: PE(20:1(11Z)/20:2(11Z,14Z)) [Endoplasmic Reticulum Membrane] => PE(20:1(11Z)/20:2(11Z,14Z)) [Mitochondrial membrane]
3. Transport: PE(20:1(11Z)/20:2(11Z,14Z)) [Mitochondrial Inner Membrane] => PE(20:1(11Z)/20:2(11Z,14Z)) [Mitochondrial membrane]
4. PE(20:1(11Z)/20:2(11Z,14Z)) + S-Adenosylmethionine => S-Adenosylhomocysteine + PE-NMe(20:1(11Z)/20:2(11Z,14Z)); enzyme: Phosphatidylethanolamine N-methyltransferase (Pemt)
5. PE-NMe(20:1(11Z)/20:2(11Z,14Z)) + S-Adenosylmethionine => PE-NMe2(20:1(11Z)/20:2(11Z,14Z)) + S-Adenosylhomocysteine; enzyme: Phosphatidylethanolamine N-methyltransferase (Pemt); EC 2.1.1.71
6. PE-NMe2(20:1(11Z)/20:2(11Z,14Z)) + S-Adenosylmethionine => S-Adenosylhomocysteine + PC(20:1(11Z)/20:2(11Z,14Z)); enzyme: Phosphatidylethanolamine N-methyltransferase (Pemt); EC 2.1.1.71
7. Transport: PC(20:1(11Z)/20:2(11Z,14Z)) [Endoplasmic Reticulum Membrane] => PC(20:1(11Z)/20:2(11Z,14Z)) [Mitochondrial membrane]
8. Ethanolamine + Adenosine triphosphate => Adenosine diphosphate + Hydrogen Ion + O-Phosphoethanolamine; enzyme: Choline/ethanolamine kinase (Chka); EC 2.7.1.82
9. Cytidine triphosphate + O-Phosphoethanolamine => CDP-Ethanolamine + Pyrophosphate; enzyme: Ethanolamine-phosphate cytidylyltransferase (Pcyt2); EC 2.7.7.14
10. CDP-Ethanolamine + DG(20:1(11Z)/20:2(11Z,14Z)/0:0) => Cytidine monophosphate + PE(20:1(11Z)/20:2(11Z,14Z)); enzyme: Cholinephosphotransferase 1 (Chpt1)
11. Choline + Adenosine triphosphate => Adenosine diphosphate + Phosphorylcholine; enzyme: Choline/ethanolamine kinase (Chka)
12. Cytidine triphosphate + Phosphorylcholine => CDP-Choline + Pyrophosphate; enzyme: Choline-phosphate cytidylyltransferase (Pcyt1a); EC 2.7.7.15
13. DG(20:1(11Z)/20:2(11Z,14Z)/0:0) + CDP-Choline => Cytidine monophosphate + PC(20:1(11Z)/20:2(11Z,14Z)) + Hydrogen Ion; enzyme: Cholinephosphotransferase 1 (Chpt1)

## Proteins
Phosphatidylethanolamine N-methyltransferase (Pemt, Q08388); Phosphatidylserine decarboxylase proenzyme, mitochondrial (Pisd, D3ZAW2); Choline-phosphate cytidylyltransferase A (Pcyt1a, P19836); Ethanolamine-phosphate cytidylyltransferase (Pcyt2, O88637); Choline kinase alpha (Chka, Q01134); Cholinephosphotransferase 1 (Chpt1, Q66H21)

## Metabolites
Adenosine diphosphate; Adenosine triphosphate; CDP-Choline; CDP-Ethanolamine; Carbon dioxide; Choline; Cytidine monophosphate; Cytidine triphosphate; DG(20:1(11Z)/20:2(11Z,14Z)/0:0); Ethanolamine; Hydrogen Ion; O-Phosphoethanolamine; PC(20:1(11Z)/20:2(11Z,14Z)); PE(20:1(11Z)/20:2(11Z,14Z)); PE-NMe(20:1(11Z)/20:2(11Z,14Z)); PE-NMe2(20:1(11Z)/20:2(11Z,14Z)); PS(20:1(11Z)/20:2(11Z,14Z)); Phosphorylcholine; Pyrophosphate; S-Adenosylhomocysteine; S-Adenosylmethionine

## References
PMID 10493918, PMID 15489334, PMID 22673903, PMID 2166941, PMID 8381041